One subsystem of KBase model GCF_000011325.1, a genome-scale metabolic model of Corynebacterium glutamicum ATCC 13032: 4 reactions and 6 genes.
The model file names no subsystems; reactions are grouped by the subsystem or pathway that their identifiers have in BiGG, VMH, KEGG or MetaCyc, so a group may be only a fragment of its pathway.

1. 3-Oxopropanoate:NAD+ oxidoreductase (decarboxylating, CoA-acetylating), EC 1.2.1.18, 1.2.1.27
   NAD + CoA + 3-Oxopropanoate <=> NADH + CO2 + Acetyl-CoA  (cytosol)
   Genes: CGL_RS00840

2. L-aspartate 1-carboxy-lyase (beta-alanine-forming), EC 4.1.1.11, 4.1.1.15
   L-Aspartate + H+ => CO2 + beta-Alanine  (cytosol)
   Genes: panD

3. 3-aminopropanal:NAD+ oxidoreductase, EC 1.2.1.-, 1.2.1.19, 1.2.1.3
   NADH + 2 H+ + beta-Alanine <=> H2O + NAD + 3-Aminopropanal  (cytosol)
   Genes: CGL_RS13310 and exaC

4. (R)-Pantoate:beta-alanine ligase (AMP-forming), EC 6.3.2.1
   ATP + beta-Alanine + Pantoate => PPi + AMP + 2 H+ + PAN  (cytosol)
   Genes: CGL_RS13400 and panC

Subsystem: beta-Alanine metabolism